Lactobacillus ruminis DSM 20403 = NBRC 102161 (Tjmoutinho/Lactobacillus): Citrate cycle (TCA cycle)
Organism: Ligilactobacillus ruminis DSM 20403 = NBRC 102161
5 reactions and 3 genes.
The model file names no subsystems; reactions are grouped by the subsystem or pathway that their identifiers have in BiGG, VMH, KEGG or MetaCyc, so a group may be only a fragment of its pathway.

1. Isocitrate:NADP+ oxidoreductase (decarboxylating) (rxn01387_c), EC 1.1.1.42
   NADP + Isocitrate <=> NADPH + H+ + Oxalosuccinate  (cytosol)
   Genes: 1423798_._3_._peg_._2049

2. oxalosuccinate carboxy-lyase (2-oxoglutarate-forming) (rxn00199_c), EC 1.1.1.42, 4.1.1.-
   H+ + Oxalosuccinate => CO2 + 2-Oxoglutarate  (cytosol)
   Genes: 1423798_._3_._peg_._2049

3. isocitrate hydro-lyase (cis-aconitate-forming) (rxn01388_c), EC 4.2.1.3
   Isocitrate <=> H2O + cis-Aconitate  (cytosol)
   Genes: 1423798_._3_._peg_._2047

4. citrate hydro-lyase (cis-aconitate-forming) (rxn00974_c), EC 4.2.1.3, 4.2.1.4
   Citrate <=> H2O + cis-Aconitate  (cytosol)
   Genes: 1423798_._3_._peg_._2047

5. acetyl-CoA:oxaloacetate C-acetyltransferase (thioester-hydrolysing) (rxn00256_c), EC 2.3.3.1, 2.3.3.16, 2.3.3.3
   H2O + Acetyl-CoA + Oxaloacetate => CoA + H+ + Citrate  (cytosol)
   Genes: 1423798_._3_._peg_._2048

Genes: 1423798_._3_._peg_._2049, 1423798_._3_._peg_._2047, 1423798_._3_._peg_._2048